One subsystem of BC (cumbof/muODE), a genome-scale metabolic model of an organism or community that the file does not name: 90 reactions and 14 genes.

- 2-Oxoglutarate + L-Leucine ⇌ L-Glutamate + 4MOP in the cytosol. L-Leucine:2-oxoglutarate aminotransferase (EC 2.6.1.42), encoded by CP022412_2_1210.
- 2-Oxoglutarate + L-Valine ⇌ L-Glutamate + 3-Methyl-2-oxobutanoate in the cytosol. L-Valine:2-oxoglutarate aminotransferase (EC 2.6.1.42), encoded by CP022412_2_1210.
- 2-Oxoglutarate + L-Isoleucine ⇌ L-Glutamate + 3MOP in the cytosol. L-Isoleucine:2-oxoglutarate aminotransferase (EC 2.6.1.42), encoded by CP022412_2_1210.
- NAD + CoA + 3MOP → CO2 + NADH + 2-Methylbutyryl-CoA in the cytosol. (S)-3-methyl-2-oxopentanoate:NAD+ 2-oxidoreductase (CoA-methylbutanoylating) (EC 1.2.1.25), encoded by CP022412_2_2004 or CP022412_2_2005.
- NAD + CoA + 3-Methyl-2-oxobutanoate → CO2 + NADH + Isobutyryl-CoA in the cytosol. 3-methyl-2-oxobutanoate:NAD+ oxidoreductase (CoA-mehtylpropanoylating) (EC 1.2.1.25), encoded by CP022412_2_2004 or CP022412_2_2005.
- NAD + CoA + 4MOP → CO2 + NADH + Isovaleryl-CoA in the cytosol. 4-methyl-2-oxopentanoate:NAD+ oxidoreductase (CoA-mehtylpropanoylating) (EC 1.2.1.25), encoded by CP022412_2_2004 or CP022412_2_2005.
- H+ + NADH + (2E)-Dodecenoyl-[acp] → NAD + Dodecanoyl-ACP in the cytosol. Dodecanoyl-[acyl-carrier protein]:malonyl-CoA C-acyltransferase(decarboxylating, oxoacyl- and enoyl-reducing) (EC 2.3.1.85, 2.3.1.86), encoded by CP022412_2_1114 or CP022412_2_3154 or CP022412_2_421 or CP022412_2_980.
- H+ + Dodecanoyl-ACP + Malonyl-acyl-carrierprotein- → CO2 + 3-oxotetradecanoyl-acp + ACP in the cytosol. dodecanoyl-[acyl-carrier-protein]:malonyl-[acyl-carrier-protein] C-acyltransferase (decarboxylating) (EC 2.3.1.85, 2.3.1.86), encoded by CP022412_2_1114 or CP022412_2_1161 or CP022412_2_2322 or CP022412_2_421 or CP022412_2_848 or CP022412_2_980.
- NADP + HMA ⇌ H+ + NADPH + 3-oxotetradecanoyl-acp in the cytosol. (3R)-3-Hydroxytetradecanoyl-[acyl-carrier-protein]:NADP+ oxidoreductase (EC 2.3.1.85, 2.3.1.86), encoded by CP022412_2_1114 or CP022412_2_1131 or CP022412_2_421 or CP022412_2_980.
- H2O + Dodecanoyl-ACP → H+ + ACP + ddca in the cytosol. Dodecanoyl-[acyl-carrier-protein] hydrolase (EC 3.1.2.21), encoded by CP022412_2_2307 or CP022412_2_234.
- (R)-3-Hydroxybutanoyl-[acyl-carrier protein] → H2O + But-2-enoyl-[acyl-carrier protein] in the cytosol. (3R)-3-Hydroxybutanoyl-[acyl-carrier-protein] hydro-lyase (EC 4.2.1.59), encoded by CP022412_2_1436.
- H+ + NADH + But-2-enoyl-[acyl-carrier protein] → NAD + Butyryl-ACP in the cytosol. Butyryl-[acyl-carrier protein]:malonyl-CoA C-acyltransferase(decarboxylating, oxoacyl- and enoyl-reducing) (EC 2.3.1.85, 2.3.1.86), encoded by CP022412_2_1114 or CP022412_2_3154 or CP022412_2_421 or CP022412_2_980.
- H+ + Butyryl-ACP + Malonyl-acyl-carrierprotein- → CO2 + 3-Oxohexanoyl-[acp] + ACP in the cytosol. butyryl-[acyl-carrier protein]:malonyl-[acyl-carrier-protein] C-acyltransferase (decarboxylating) (EC 2.3.1.85, 2.3.1.86), encoded by CP022412_2_1114 or CP022412_2_1161 or CP022412_2_2322 or CP022412_2_421 or CP022412_2_848 or CP022412_2_980.
- NADP + D-3-Hydroxyhexanoyl-[acp] ⇌ H+ + NADPH + 3-Oxohexanoyl-[acp] in the cytosol. (3R)-3-Hydroxyhexanoyl-[acyl-carrier-protein]:NADP+ oxidoreductase (EC 2.3.1.85, 2.3.1.86), encoded by CP022412_2_1114 or CP022412_2_1131 or CP022412_2_421 or CP022412_2_980.
- H+ + NADPH + But-2-enoyl-[acyl-carrier protein] → NADP + Butyryl-ACP in the cytosol. Butyryl-[acyl-carrier protein]:malonyl-CoA C-acyltransferase(decarboxylating, oxoacyl- and enoyl-reducing and thioester-hydrolysing) (EC 1.3.1.10, 1.3.1.104, 1.3.1.39), encoded by CP022412_2_3154.
- (R)-3-Hydroxyacyl-[acyl-carrier protein] ⇌ H2O + But-2-enoyl-[acyl-carrier protein] in the cytosol. 3-hydroxyacyl-[acyl-carrier-protein] dehydratase (n-C4:0) (EC 4.2.1.59), encoded by CP022412_2_1436.
- D-3-Hydroxyhexanoyl-[acp] ⇌ H2O + (2E)-Hexenoyl-[acp] in the cytosol. (3R)-3-Hydroxybutanoyl-[acyl-carrier-protein] hydro-lyase (EC 2.3.1.85, 2.3.1.86), encoded by CP022412_2_1114 or CP022412_2_1436 or CP022412_2_421 or CP022412_2_980.
- H+ + NADH + (2E)-Hexenoyl-[acp] → NAD + Hexanoyl-ACP in the cytosol. Hexanoyl-[acyl-carrier protein]:malonyl-CoA C-acyltransferase(decarboxylating, oxoacyl- and enoyl-reducing) (EC 2.3.1.85, 2.3.1.86), encoded by CP022412_2_1114 or CP022412_2_3154 or CP022412_2_421 or CP022412_2_980.
- H+ + Hexanoyl-ACP + Malonyl-acyl-carrierprotein- → CO2 + 3-oxooctanoyl-acp + ACP in the cytosol. hexanoyl-[acyl-carrier protein]:malonyl-[acyl-carrier-protein] C-acyltransferase (decarboxylating) (EC 2.3.1.85, 2.3.1.86), encoded by CP022412_2_1114 or CP022412_2_1161 or CP022412_2_2322 or CP022412_2_421 or CP022412_2_848 or CP022412_2_980.
- NADP + (R)-3-Hydroxyoctanoyl-[acyl-carrier protein] ⇌ H+ + NADPH + 3-oxooctanoyl-acp in the cytosol. (3R)-3-Hydroxyoctanoyl-[acyl-carrier-protein]:NADP+ oxidoreductase (EC 2.3.1.85, 2.3.1.86), encoded by CP022412_2_1114 or CP022412_2_1131 or CP022412_2_421 or CP022412_2_980.
- H+ + NADPH + (2E)-Hexenoyl-[acp] → NADP + Hexanoyl-ACP in the cytosol. Hexanoyl-[acyl-carrier protein]:oxoacyl- and enoyl-reducing and thioester-hydrolysing) (EC 2.3.1.85, 2.3.1.86), encoded by CP022412_2_1114 or CP022412_2_3154 or CP022412_2_421 or CP022412_2_980.
- R-3-hydroxypalmitoyl-acyl-carrierprotein- ⇌ H2O + (2E)-Hexadecenoyl-[acp] in the cytosol. (3R)-3-Hydroxypalmitoyl-[acyl-carrier-protein] hydro-lyase (EC 2.3.1.85, 2.3.1.86), encoded by CP022412_2_1114 or CP022412_2_1436 or CP022412_2_421 or CP022412_2_980.
- H+ + NADH + (2E)-Hexadecenoyl-[acp] → NAD + hexadecanoyl-acp in the cytosol. Hexadecanoyl-[acyl-carrier protein]:malonyl-CoA C-acyltransferase(decarboxylating, oxoacyl- and enoyl-reducing) (EC 2.3.1.85, 2.3.1.86), encoded by CP022412_2_1114 or CP022412_2_3154 or CP022412_2_421 or CP022412_2_980.
- H+ + NADPH + (2E)-Hexadecenoyl-[acp] → NADP + hexadecanoyl-acp in the cytosol. Hexadecanoyl-[acyl-carrier protein:malonyl-CoA C-acyltransferase(decarboxylating, oxoacyl- and enoyl-reducing and thioester-hydrolysing) (EC 2.3.1.85, 2.3.1.86), encoded by CP022412_2_1114 or CP022412_2_3154 or CP022412_2_421 or CP022412_2_980.
- H+ + NADH + (2E)-Hexadecenoyl-[acp] → NAD + Palmitoyl-ACP in the cytosol. trans hexadecenoyl-[acp] reductase (EC 1.3.1.9), encoded by CP022412_2_3154.
- H+ + NADPH + (2E)-Hexadecenoyl-[acp] ⇌ NADP + Palmitoyl-ACP in the cytosol. trans hexadecenoyl-[acp] reductase (NADPH, B-specific) (EC 1.3.1.10, 1.3.1.104, 1.3.1.39), encoded by CP022412_2_3154.
- (R)-3-Hydroxyoctanoyl-[acyl-carrier protein] → H2O + (2E)-Octenoyl-[acp] in the cytosol. (3R)-3-Hydroxybutanoyl-[acyl-carrier-protein] hydro-lyase (EC 2.3.1.85, 2.3.1.86), encoded by CP022412_2_1114 or CP022412_2_1436 or CP022412_2_421 or CP022412_2_980.
- H+ + NADH + (2E)-Octenoyl-[acp] → NAD + Octanoyl-ACP in the cytosol. Octanoyl-[acyl-carrier protein]:malonyl-CoA C-acyltransferase(decarboxylating, oxoacyl- and enoyl-reducing) (EC 2.3.1.85, 2.3.1.86), encoded by CP022412_2_1114 or CP022412_2_3154 or CP022412_2_421 or CP022412_2_980.
- H+ + Octanoyl-ACP + Malonyl-acyl-carrierprotein- → CO2 + 3-oxodecanoyl-acp + ACP in the cytosol. Octanoyl-[acyl-carrier protein]:malonyl-[acyl-carrier-protein] C-acyltransferase (decarboxylating) (EC 2.3.1.85, 2.3.1.86), encoded by CP022412_2_1114 or CP022412_2_1161 or CP022412_2_2322 or CP022412_2_421 or CP022412_2_848 or CP022412_2_980.
- H+ + NADPH + 3-oxodecanoyl-acp → NADP + (R)-3-Hydroxydecanoyl-[acyl-carrier protein] in the cytosol. (3R)-3-Hydroxydecanoyl-[acyl-carrier-protein]:NADP+ oxidoreductase (EC 2.3.1.85, 2.3.1.86), encoded by CP022412_2_1114 or CP022412_2_1131 or CP022412_2_421 or CP022412_2_980.
- (R)-3-Hydroxydecanoyl-[acyl-carrier protein] ⇌ H2O + (2E)-Decenoyl-[acp] in the cytosol. (3R)-3-Hydroxybutanoyl-[acyl-carrier-protein] hydro-lyase (EC 2.3.1.85, 2.3.1.86), encoded by CP022412_2_1114 or CP022412_2_1436 or CP022412_2_421 or CP022412_2_980.
- H+ + NADH + (2E)-Decenoyl-[acp] → NAD + Decanoyl-ACP in the cytosol. Decanoyl-[acyl-carrier protein]:malonyl-CoA C-acyltransferase(decarboxylating, oxoacyl- and enoyl-reducing) (EC 2.3.1.85, 2.3.1.86), encoded by CP022412_2_1114 or CP022412_2_3154 or CP022412_2_421 or CP022412_2_980.
- H+ + Decanoyl-ACP + Malonyl-acyl-carrierprotein- → CO2 + 3-oxododecanoyl-acp + ACP in the cytosol. Decanoyl-[acyl-carrier protein]:malonyl-[acyl-carrier-protein] C-acyltransferase (decarboxylating) (EC 2.3.1.85, 2.3.1.86), encoded by CP022412_2_1114 or CP022412_2_1161 or CP022412_2_2322 or CP022412_2_421 or CP022412_2_848 or CP022412_2_980.
- NADP + D-3-Hydroxydodecanoyl-[acp] ⇌ H+ + NADPH + 3-oxododecanoyl-acp in the cytosol. (3R)-3-Hydroxydodecanoyl-[acyl-carrier-protein]:NADP+ oxidoreductase (EC 2.3.1.85, 2.3.1.86), encoded by CP022412_2_1114 or CP022412_2_1131 or CP022412_2_421 or CP022412_2_980.
- H2O + Decanoyl-ACP → H+ + ACP + Decanoate in the cytosol. fatty-acyl-ACP hydrolase (EC 3.1.2.14), no gene assigned.
- H+ + NADPH + (2E)-Decenoyl-[acp] → NADP + Decanoyl-ACP in the cytosol. Decanoyl-[acyl-carrier protein]:malonyl-CoA C-acyltransferase(decarboxylating, oxoacyl- and enoyl-reducing and thioester-hydrolysing) (EC 2.3.1.85, 2.3.1.86), encoded by CP022412_2_1114 or CP022412_2_3154 or CP022412_2_421 or CP022412_2_980.
- H2O + Octanoyl-ACP → H+ + ACP + octanoate in the cytosol. fatty-acyl-ACP hydrolase (EC 3.1.2.14), no gene assigned.
- H+ + NADPH + (2E)-Octenoyl-[acp] → NADP + Octanoyl-ACP in the cytosol. Octanoyl-[acyl-carrier protein]:malonyl-CoA C-acyltransferase(decarboxylating, oxoacyl- and enoyl-reducing and thioester-hydrolysing) (EC 2.3.1.85, 2.3.1.86), encoded by CP022412_2_1114 or CP022412_2_3154 or CP022412_2_421 or CP022412_2_980.
- HMA ⇌ H2O + (2E)-Tetradecenoyl-[acp] in the cytosol. (3R)-3-Hydroxypalmitoyl-[acyl-carrier-protein] hydro-lyase (EC 2.3.1.85, 2.3.1.86), encoded by CP022412_2_1114 or CP022412_2_1436 or CP022412_2_421 or CP022412_2_980.
- H+ + NADH + (2E)-Tetradecenoyl-[acp] → NAD + Myristoyl-ACP in the cytosol. Tetradecanoyl-[acyl-carrier protein]:malonyl-CoA C-acyltransferase(decarboxylating, oxoacyl- and enoyl-reducing) (EC 2.3.1.85, 2.3.1.86), encoded by CP022412_2_1114 or CP022412_2_3154 or CP022412_2_421 or CP022412_2_980.
- H+ + Myristoyl-ACP + Malonyl-acyl-carrierprotein- → CO2 + 3-oxohexadecanoyl-acp + ACP in the cytosol. Tetradecanoyl-[acyl-carrier protein]:malonyl-[acyl-carrier-protein] C-acyltransferase (decarboxylating) (EC 2.3.1.85, 2.3.1.86), encoded by CP022412_2_1114 or CP022412_2_1161 or CP022412_2_2322 or CP022412_2_421 or CP022412_2_848 or CP022412_2_980.
- NADP + R-3-hydroxypalmitoyl-acyl-carrierprotein- ⇌ H+ + NADPH + 3-oxohexadecanoyl-acp in the cytosol. (3R)-3-Hydroxypalmitoyl-[acyl-carrier-protein]:NADP+ oxidoreductase (EC 2.3.1.85, 2.3.1.86), encoded by CP022412_2_1114 or CP022412_2_1131 or CP022412_2_421 or CP022412_2_980.
- H2O + Myristoyl-ACP → H+ + ACP + Myristic acid in the cytosol. fatty-acyl-ACP hydrolase (EC 3.1.2.14), no gene assigned.
- H+ + NADPH + (2E)-Tetradecenoyl-[acp] → NADP + Myristoyl-ACP in the cytosol. Tetradecanoyl-[acyl-carrier protein]:malonyl-CoA C-acyltransferase(decarboxylating, oxoacyl- and enoyl-reducing and thioester-hydrolysing) (EC 2.3.1.85, 2.3.1.86), encoded by CP022412_2_1114 or CP022412_2_3154 or CP022412_2_421 or CP022412_2_980.
- NADP + (R)-3-Hydroxybutanoyl-[acyl-carrier protein] ⇌ H+ + NADPH + Acetoacetyl-ACP in the cytosol. (3R)-3-Hydroxybutanoyl-[acyl-carrier protein]:NADP+ oxidoreductase (EC 2.3.1.85, 2.3.1.86), encoded by CP022412_2_1114 or CP022412_2_1131 or CP022412_2_421 or CP022412_2_980.
- H+ + Malonyl-acyl-carrierprotein- + Acetyl-ACP → CO2 + Acetoacetyl-ACP + ACP in the cytosol. Acyl-[acyl-carrier-protein]:malonyl-[acyl-carrier-protein] C-acyltransferase (decarboxylating) (EC 2.3.1.85, 2.3.1.86), encoded by CP022412_2_1114 or CP022412_2_1161 or CP022412_2_2322 or CP022412_2_421 or CP022412_2_848 or CP022412_2_980.
- H+ + NADPH + (2E)-Dodecenoyl-[acp] → NADP + Dodecanoyl-ACP in the cytosol. Dodecanoyl-[acyl-carrier protein]: malonyl-CoA C-acyltransferase(decarboxylating, oxoacyl- and enoyl-reducing and thioester-hydrolysing) (EC 2.3.1.85, 2.3.1.86), encoded by CP022412_2_1114 or CP022412_2_3154 or CP022412_2_421 or CP022412_2_980.
- H+ + NADPH + 4-methyl-3-oxo-hexanoyl-ACP ⇌ NADP + 4-methyl-3-hydroxy-hexanoyl-ACP in the cytosol. 4-methyl-3-oxo-hexanoyl-ACP:NADP+ oxidoreductase (EC 1.1.1.100), encoded by CP022412_2_1131.
- H+ + NADPH + 6-methyl-3-oxo-octanoyl-ACP ⇌ NADP + 6-methyl-3-hydroxy-octanoyl-ACP in the cytosol. 6-methyl-3-oxo-octanoyl-ACP:NADP+ oxidoreductase (EC 1.1.1.100), encoded by CP022412_2_1131.
- H+ + NADPH + 8-methyl-3-oxo-decanoyl-ACP ⇌ NADP + 8-methyl-3-hydroxy-decanoyl-ACP in the cytosol. 8-methyl-3-oxo-decanoyl-ACP:NADP+ oxidoreductase (EC 1.1.1.100), encoded by CP022412_2_1131.
- H+ + NADPH + 10-methyl-3-oxo-dodecanoyl-ACP ⇌ NADP + 10-methyl-3-hydroxy-dodecanoyl-ACP in the cytosol. 10-methyl-3-oxo-dodecanoyl-ACP:NADP+ oxidoreductase (EC 1.1.1.100), encoded by CP022412_2_1131.
- H+ + NADPH + 12-methyl-3-oxo-tetra-decanoyl-ACP ⇌ NADP + 12-methyl-3-hydroxy-tetra-decanoyl-ACP in the cytosol. 12-methyl-3-oxo-tetra-decanoyl-ACP:NADP+ oxidoreductase (EC 1.1.1.100), encoded by CP022412_2_1131.
- H+ + NADPH + 14-methyl-3-oxo-hexa-decanoyl-ACP ⇌ NADP + 14-methyl-3-hydroxy-hexa-decanoyl-ACP in the cytosol. 14-methyl-3-oxo-hexa-decanoyl-ACP:NADP+ oxidoreductase (EC 1.1.1.100), encoded by CP022412_2_1131.
- H+ + NADPH + 5-methyl-3-oxo-hexanoyl-ACP ⇌ NADP + 5-methyl-3-hydroxy-hexanoyl-ACP in the cytosol. 5-methyl-3-oxo-hexanoyl-ACP:NADP+ oxidoreductase (EC 1.1.1.100), encoded by CP022412_2_1131.
- H+ + NADPH + 7-methyl-3-oxo-octanoyl-ACP ⇌ NADP + 7-methyl-3-hydroxy-octanoyl-ACP in the cytosol. 7-methyl-3-oxo-octanoyl-ACP:NADP+ oxidoreductase (EC 1.1.1.100), encoded by CP022412_2_1131.
- H+ + NADPH + 9-methyl-3-oxo-decanoyl-ACP ⇌ NADP + 9-methyl-3-hydroxy-decanoyl-ACP in the cytosol. 9-methyl-3-oxo-decanoyl-ACP:NADP+ oxidoreductase (EC 1.1.1.100), encoded by CP022412_2_1131.
- H+ + NADPH + 11-methyl-3-oxo-dodecanoyl-ACP ⇌ NADP + 11-methyl-3-hydroxy-dodecanoyl-ACP in the cytosol. 11-methyl-3-oxo-dodecanoyl-ACP:NADP+ oxidoreductase (EC 1.1.1.100), encoded by CP022412_2_1131.
- H+ + NADPH + 13-methyl-3-oxo-tetra-decanoyl-ACP ⇌ NADP + 13-methyl-3-hydroxy-tetra-decanoyl-ACP in the cytosol. 13-methyl-3-oxo-tetra-decanoyl-ACP:NADP+ oxidoreductase (EC 1.1.1.100), encoded by CP022412_2_1131.
- H+ + NADPH + 15-methyl-3-oxo-hexa-decanoyl-ACP ⇌ NADP + 15-methyl-3-hydroxy-hexa-decanoyl-ACP in the cytosol. 15-methyl-3-oxo-hexa-decanoyl-ACP:NADP+ oxidoreductase (EC 1.1.1.100), encoded by CP022412_2_1131.
- H+ + NADPH + 4-methyl-3-oxo-pentanoyl-ACP ⇌ NADP + 4-methyl-3-hydroxy-pentanoyl-ACP in the cytosol. 4-methyl-3-oxo-pentanoyl-ACP:NADP+ oxidoreductase (EC 1.1.1.100), encoded by CP022412_2_1131.
- H+ + NADPH + 6-methyl-3-oxo-heptanoyl-ACP ⇌ NADP + 6-methyl-3-hydroxy-heptanoyl-ACP in the cytosol. 6-methyl-3-oxo-heptanoyl-ACP:NADP+ oxidoreductase (EC 1.1.1.100), encoded by CP022412_2_1131.
- H+ + NADPH + 8-methyl-3-oxo-nonanoyl-ACP ⇌ NADP + 8-methyl-3-hydroxy-nonanoyl-ACP in the cytosol. 8-methyl-3-oxo-nonanoyl-ACP:NADP+ oxidoreductase (EC 1.1.1.100), encoded by CP022412_2_1131.
- H+ + NADPH + 10-methyl-3-oxo-undecanoyl-ACP ⇌ NADP + 10-methyl-3-hydroxy-undecanoyl-ACP in the cytosol. 10-methyl-3-oxo-undecanoyl-ACP:NADP+ oxidoreductase (EC 1.1.1.100), encoded by CP022412_2_1131.
- H+ + NADPH + 12-methyl-3-oxo-tridecanoyl-ACP ⇌ NADP + 12-methyl-3-hydroxy-tridecanoyl-ACP in the cytosol. 12-methyl-3-oxo-tridecanoyl-ACP:NADP+ oxidoreductase (EC 1.1.1.100), encoded by CP022412_2_1131.
- H+ + NADPH + 14-methyl-3-oxo-pentadecanoyl-ACP ⇌ NADP + 14-methyl-3-hydroxy-pentadecanoyl-ACP in the cytosol. 14-methyl-3-oxo-pentadecanoyl-ACP:NADP+ oxidoreductase (EC 1.1.1.100), encoded by CP022412_2_1131.
- H+ + NADPH + 3-Oxooctodecanoyl-ACP ⇌ NADP + 3-Hydroxyoctodecanoyl-ACP in the cytosol. 3-Hydroxyoctodecanoyl-ACP:NADP+ oxidoreductase (EC 1.1.1.100), encoded by CP022412_2_1131.
- H+ + NADH + trans-2,3-Dehydroacyl-[acyl-carrier protein] → NAD + Acyl-[acyl-carrier protein] in the cytosol. acyl-[acyl-carrier-protein]:NAD+ oxidoreductase (EC 1.3.1.9), encoded by CP022412_2_3154.
- H+ + NADPH + trans-2,3-Dehydroacyl-[acyl-carrier protein] → NADP + Acyl-[acyl-carrier protein] in the cytosol. Acyl-[acyl-carrier protein]:NADP+ oxidoreductase (A-specific) (EC 1.3.1.10, 1.3.1.104, 1.3.1.39), encoded by CP022412_2_3154.
- R-3-hydroxypalmitoyl-acyl-carrierprotein- ⇌ H2O + 2-Hexadecenoyl-[acyl-carrier protein] in the cytosol. (3R)-3-Hydroxypalmitoyl-[acyl-carrier protein] hydro-lyase (EC 4.2.1.59), encoded by CP022412_2_1436.
- H+ + NADH + (2E)-Octadecenoyl-[acp] → NAD + Stearoyl-[acyl-carrier protein] in the cytosol. rxn07579 (EC 1.3.1.9), encoded by CP022412_2_3154.
- H2O + Stearoyl-[acyl-carrier protein] → H+ + ACP + ocdca in the cytosol. RXN-9548 (EC 3.1.2.14), no gene assigned.
- H+ + NADPH + 3-oxo-cis-dodec-5-enoyl-[acyl-carrier protein] ⇌ NADP + (R)-3-hydroxy-cis-dodec-5-enoyl-[acyl-carrier protein] in the cytosol. 3-oxoacyl-[acyl-carrier-protein] reductase (n-C12:1) (EC 1.1.1.100), encoded by CP022412_2_1131.
- (R)-3-hydroxy-cis-dodec-5-enoyl-[acyl-carrier protein] → H2O + trans-3-cis-5-dodecenoyl-[acyl-carrier protein] in the cytosol. 3-hydroxyacyl-[acyl-carrier-protein] dehydratase (n-C12:1) (EC 4.2.1.59), encoded by CP022412_2_1436.
- H+ + NADH + trans-3-cis-5-dodecenoyl-[acyl-carrier protein] ⇌ NAD + cis-dodec-5-enoyl-[acyl-carrier protein] in the cytosol. enoyl-[acyl-carrier-protein] reductase (NADH) (n-C12:1) (EC 1.3.1.9), encoded by CP022412_2_3154.
- H+ + NADPH + trans-3-cis-5-dodecenoyl-[acyl-carrier protein] ⇌ NADP + cis-dodec-5-enoyl-[acyl-carrier protein] in the cytosol. enoyl-[acyl-carrier-protein] reductase (NADPH) (n-C12:1) (EC 1.3.1.10, 1.3.1.104, 1.3.1.39), encoded by CP022412_2_3154.
- H+ + NADPH + 3-oxo-cis-myristol-7-eoyl-[acyl-carrier protein] ⇌ NADP + (R)-3-hydroxy-cis-myristol-7-eoyl-[acyl-carrier protein] in the cytosol. 3-oxoacyl-[acyl-carrier-protein] reductase (n-C14:1) (EC 1.1.1.100), encoded by CP022412_2_1131.
- (R)-3-hydroxy-cis-myristol-7-eoyl-[acyl-carrier protein] → H2O + trans-3-cis-7-myristoleoyl-[acyl-carrier protein] in the cytosol. 3-hydroxyacyl-[acyl-carrier-protein] dehydratase (n-C14:1) (EC 4.2.1.59), encoded by CP022412_2_1436.
- H+ + NADH + trans-3-cis-7-myristoleoyl-[acyl-carrier protein] ⇌ NAD + Tetradecenoyl-ACP in the cytosol. enoyl-[acyl-carrier-protein] reductase (NADH) (n-C14:1) (EC 1.3.1.9), encoded by CP022412_2_3154.
- H+ + NADPH + trans-3-cis-7-myristoleoyl-[acyl-carrier protein] ⇌ NADP + Tetradecenoyl-ACP in the cytosol. enoyl-[acyl-carrier-protein] reductase (NADPH) (n-C14:1) (EC 1.3.1.10, 1.3.1.104, 1.3.1.39), encoded by CP022412_2_3154.
- H+ + NADPH + 3-oxo-cis-palm-9-eoyl-[acyl-carrier protein] ⇌ NADP + (R)-3-hydroxy-cis-palm-9-eoyl-[acyl-carrier protein] in the cytosol. 3-oxoacyl-[acyl-carrier-protein] reductase (n-C16:1) (EC 1.1.1.100), encoded by CP022412_2_1131.
- (R)-3-hydroxy-cis-palm-9-eoyl-[acyl-carrier protein] → H2O + trans-3-cis-9-palmitoleoyl-[acyl-carrier protein] in the cytosol. 3-hydroxyacyl-[acyl-carrier-protein] dehydratase (n-C16:1) (EC 4.2.1.59), encoded by CP022412_2_1436.
- H+ + NADH + trans-3-cis-9-palmitoleoyl-[acyl-carrier protein] ⇌ NAD + Hexadecenoyl-ACP in the cytosol. enoyl-[acyl-carrier-protein] reductase (NADH) (n-C16:1) (EC 1.3.1.9), encoded by CP022412_2_3154.
- H+ + NADPH + trans-3-cis-9-palmitoleoyl-[acyl-carrier protein] ⇌ NADP + Hexadecenoyl-ACP in the cytosol. enoyl-[acyl-carrier-protein] reductase (NADPH) (n-C16:1) (EC 1.3.1.10, 1.3.1.104, 1.3.1.39), encoded by CP022412_2_3154.
- H+ + NADPH + 3-Oxooctadecanoyl-[acyl-carrier protein] ⇌ NADP + R-3-Hydroxyoctadecanoyl-acyl-carrierprotein- in the cytosol. 3-oxoacyl-[acyl-carrier-protein] reductase (n-C18:0) (EC 1.1.1.100), encoded by CP022412_2_1131.
- R-3-Hydroxyoctadecanoyl-acyl-carrierprotein- → H2O + trans-octadec-2-enoyl-[acyl-carrier protein] in the cytosol. 3-hydroxyacyl-[acyl-carrier-protein] dehydratase (n-C18:0) (EC 4.2.1.59), encoded by CP022412_2_1436.
- H+ + NADPH + 3-oxo-cis-vacc-11-enoyl-[acyl-carrier protein] ⇌ NADP + (R)-3-hydroxy-cis-vacc-11-enoyl-[acyl-carrier protein] in the cytosol. 3-oxoacyl-[acyl-carrier-protein] reductase (n-C18:1) (EC 1.1.1.100), encoded by CP022412_2_1131.
- (R)-3-hydroxy-cis-vacc-11-enoyl-[acyl-carrier protein] → H2O + trans-3-cis-11-vacceoyl-[acyl-carrier protein] in the cytosol. 3-hydroxyacyl-[acyl-carrier-protein] dehydratase (n-C18:1) (EC 4.2.1.59), encoded by CP022412_2_1436.
- H+ + NADH + trans-3-cis-11-vacceoyl-[acyl-carrier protein] ⇌ NAD + Octadecenoyl-ACP in the cytosol. enoyl-[acyl-carrier-protein] reductase (NADH) (n-C18:1) (EC 1.3.1.9), encoded by CP022412_2_3154.
- H+ + NADPH + trans-3-cis-11-vacceoyl-[acyl-carrier protein] ⇌ NADP + Octadecenoyl-ACP in the cytosol. enoyl-[acyl-carrier-protein] reductase (NADPH) (n-C18:1) (EC 1.3.1.10, 1.3.1.104, 1.3.1.39), encoded by CP022412_2_3154.
- H2O + Octadecanoyl-ACP → H+ + ACP + ocdca in the cytosol. fatty-acyl-ACP hydrolase (EC 3.1.2.14), no gene assigned.

Genes: CP022412_2_1210, CP022412_2_2004, CP022412_2_2005, CP022412_2_1114, CP022412_2_3154, CP022412_2_421, CP022412_2_980, CP022412_2_1436, CP022412_2_1131, CP022412_2_1161, CP022412_2_2322, CP022412_2_848, CP022412_2_2307, CP022412_2_234

Subsystem: anteiso-branched-chain fatty acid biosynthesis